MEint3864 (celawson87/reverseEcology): Fatty acid elongation
Organism: an organism or community that the file does not name
12 reactions and 2 genes.
The model file names no subsystems; reactions are grouped by the subsystem or pathway that their identifiers have in BiGG, VMH, KEGG or MetaCyc, so a group may be only a fragment of its pathway.

1. (S)-3-Hydroxytetradecanoyl-CoA hydro-lyase (rxn03241_c), EC 4.2.1.17, 4.2.1.74
   (S)-3-Hydroxytetradecanoyl-CoA ⇌ (2E)-Tetradecenoyl-CoA  (cytosol)
   Genes: MEint3864_CDS_1054

2. Lauroyl-CoA:acetyl-CoA C-acyltransferase (rxn06510_c), EC 2.3.1.16
   Acetyl-CoA + Lauroyl-CoA ⇌ CoA + 3-Oxotetradecanoyl-CoA  (cytosol)
   Genes: MEint3864_CDS_999

3. (S)-Hydroxydecanoyl-CoA hydro-lyase (rxn03245_c), EC 4.2.1.17, 4.2.1.74
   (S)-Hydroxydecanoyl-CoA ⇌ (2E)-Decenoyl-CoA  (cytosol)
   Genes: MEint3864_CDS_1054

4. (S)-3-Hydroxydodecanoyl-CoA hydro-lyase (rxn02911_c), EC 4.2.1.17, 4.2.1.74
   (S)-3-Hydroxydodecanoyl-CoA ⇌ (2E)-Dodecenoyl-CoA  (cytosol)
   Genes: MEint3864_CDS_1054

5. Hexanoyl-CoA:acetyl-CoA C-acyltransferase (rxn03248_c), EC 2.3.1.16
   Acetyl-CoA + Hexanoyl-CoA ⇌ CoA + 3-Oxooctanoyl-CoA  (cytosol)
   Genes: MEint3864_CDS_999

6. (S)-Hydroxyhexanoyl-CoA hydro-lyase (rxn03250_c), EC 4.2.1.-, 4.2.1.17, 4.2.1.74
   (S)-Hydroxyhexanoyl-CoA ⇌ (2E)-Hexenoyl-CoA  (cytosol)
   Genes: MEint3864_CDS_1054

7. myristoyl-CoA:acetylCoA C-myristoyltransferase (rxn02804_c), EC 2.3.1.155, 2.3.1.16
   Acetyl-CoA + Myristoyl-CoA ⇌ CoA + 3-Oxopalmitoyl-CoA  (cytosol)
   Genes: MEint3864_CDS_999

8. Acetyl-CoA:acetyl-CoA C-acetyltransferase (rxn00874_c), EC 2.3.1.16, 2.3.1.9
   Acetyl-CoA + Butyryl-CoA ⇌ CoA + 3-Oxohexanoyl-CoA  (cytosol)
   Genes: MEint3864_CDS_999

9. (S)-3-Hydroxyhexadecanoyl-CoA hydro-lyase (rxn03240_c), EC 4.2.1.17, 4.2.1.74
   (S)-3-Hydroxyhexadecanoyl-CoA ⇌ (2E)-Hexadecenoyl-CoA  (cytosol)
   Genes: MEint3864_CDS_1054

10. Decanoyl-CoA:acetyl-CoA C-acyltransferase (rxn03243_c), EC 2.3.1.16
   Acetyl-CoA + Decanoyl-CoA ⇌ CoA + 3-Oxododecanoyl-CoA  (cytosol)
   Genes: MEint3864_CDS_999

11. (S)-Hydroxyoctanoyl-CoA hydro-lyase (rxn03247_c), EC 4.2.1.17, 4.2.1.74
   (S)-Hydroxyoctanoyl-CoA ⇌ (2E)-Octenoyl-CoA  (cytosol)
   Genes: MEint3864_CDS_1054

12. Octanoyl-CoA:acetyl-CoA C-acyltransferase (rxn02680_c), EC 2.3.1.16
   Acetyl-CoA + Octanoyl-CoA ⇌ CoA + 3-Oxodecanoyl-CoA  (cytosol)
   Genes: MEint3864_CDS_999

Genes: MEint3864_CDS_1054, MEint3864_CDS_999